Diaphorobacter-nitroreducens (paromita98/RECONSTRUCTION-OF-GENOME-SCALE-METABOLIC-MODEL): long-chain fatty acid activation
Organism: Diaphorobacter nitroreducens
33 reactions and 2 genes.

- ATP + CoA + Butyrate -> PPi + H+ + AMP + Butyryl-CoA in the cytosol. Butanoate:CoA ligase (AMP-forming) (EC 6.2.1.3), encoded by NZ_CP016278_1_2692444_2694141 or NZ_CP016278_1_3506630_3508318. KEGG R01176; MetaNetX MNXR106852.
- ATP + CoA + Palmitate -> PPi + H+ + AMP + Palmitoyl-CoA in the cytosol. Palmitate:CoA ligase (AMP-forming) (EC 6.2.1.3), encoded by NZ_CP016278_1_2692444_2694141 or NZ_CP016278_1_3506630_3508318. KEGG R01280; MetaNetX MNXR99153.
- ATP + CoA + fa1 -> PPi + AMP + fa1coa in the cytosol. FACOAL140(ISO) (EC 6.2.1.3), encoded by NZ_CP016278_1_2692444_2694141 or NZ_CP016278_1_3506630_3508318.
- ATP + CoA + fa4 -> PPi + AMP + fa4coa in the cytosol. FACOAL150(anteiso) (EC 6.2.1.3), encoded by NZ_CP016278_1_2692444_2694141 or NZ_CP016278_1_3506630_3508318.
- ATP + CoA + fa3 -> PPi + AMP + fa3coa in the cytosol. FACOAL150(ISO) (EC 6.2.1.3), encoded by NZ_CP016278_1_2692444_2694141 or NZ_CP016278_1_3506630_3508318.
- ATP + CoA + fa6 -> PPi + AMP + fa6coa in the cytosol. FACOAL160(ISO) (EC 6.2.1.3), encoded by NZ_CP016278_1_2692444_2694141 or NZ_CP016278_1_3506630_3508318.
- ATP + CoA + fa12 -> PPi + AMP + fa12coa in the cytosol. FACOAL170(anteiso) (EC 6.2.1.3), encoded by NZ_CP016278_1_2692444_2694141 or NZ_CP016278_1_3506630_3508318.
- ATP + CoA + fa11 -> PPi + AMP + fa11coa in the cytosol. FACOAL170(ISO) (EC 6.2.1.3), encoded by NZ_CP016278_1_2692444_2694141 or NZ_CP016278_1_3506630_3508318.
- ATP + CoA + Myristic acid -> PPi + H+ + AMP + Myristoyl-CoA in the cytosol. acyl-coenzyme A ligase (EC 6.2.1.3), encoded by NZ_CP016278_1_2692444_2694141 or NZ_CP016278_1_3506630_3508318.
- ATP [cytosol] + CoA [cytosol] + H+ [extracellular space] + Decanoate [extracellular space] -> PPi [cytosol] + 2 H+ [cytosol] + AMP [cytosol] + Decanoyl-CoA [cytosol]. fatty-acid-CoA ligase (decanoate transport via vectoral Co-A coupling) (EC 6.2.1.3), encoded by NZ_CP016278_1_2692444_2694141 or NZ_CP016278_1_3506630_3508318.
- ATP [cytosol] + CoA [cytosol] + H+ [extracellular space] + ddca [extracellular space] -> PPi [cytosol] + 2 H+ [cytosol] + AMP [cytosol] + Lauroyl-CoA [cytosol]. fatty-acid-CoA ligase (dodecanoate transport via vectoral Co-A coupling) (EC 6.2.1.3), encoded by NZ_CP016278_1_2692444_2694141 or NZ_CP016278_1_3506630_3508318.
- ATP [cytosol] + CoA [cytosol] + H+ [extracellular space] + Myristic acid [extracellular space] -> PPi [cytosol] + 2 H+ [cytosol] + AMP [cytosol] + Myristoyl-CoA [cytosol]. fatty-acid-CoA ligase (tetradecanoate transport via vectoral Co-A coupling) (EC 6.2.1.3), encoded by NZ_CP016278_1_2692444_2694141 or NZ_CP016278_1_3506630_3508318.
- ATP [cytosol] + CoA [cytosol] + H+ [extracellular space] + tetradecenoate [extracellular space] -> PPi [cytosol] + H+ [cytosol] + AMP [cytosol] + Tetradecenoyl-CoA [cytosol]. fatty-acid-CoA ligase (tetradecenoate transport via vectoral Co-A coupling) (EC 6.2.1.3), encoded by NZ_CP016278_1_2692444_2694141 or NZ_CP016278_1_3506630_3508318.
- ATP [cytosol] + CoA [cytosol] + H+ [extracellular space] + Palmitate [extracellular space] -> PPi [cytosol] + 2 H+ [cytosol] + AMP [cytosol] + Palmitoyl-CoA [cytosol]. fatty-acid-CoA ligase (hexadecanoate transport via vectoral Co-A coupling) (EC 6.2.1.3), encoded by NZ_CP016278_1_2692444_2694141 or NZ_CP016278_1_3506630_3508318.
- ATP [cytosol] + CoA [cytosol] + H+ [extracellular space] + hexadecenoate [extracellular space] -> PPi [cytosol] + H+ [cytosol] + AMP [cytosol] + Hexadecenoyl-CoA [cytosol]. fatty-acid-CoA ligase (hexadecenoate transport via vectoral Co-A coupling) (EC 6.2.1.3), encoded by NZ_CP016278_1_2692444_2694141 or NZ_CP016278_1_3506630_3508318.
- ATP [cytosol] + CoA [cytosol] + H+ [extracellular space] + ocdca [extracellular space] -> PPi [cytosol] + 2 H+ [cytosol] + AMP [cytosol] + strcoa [cytosol]. fatty-acid-CoA ligase (octadecanoate transport via vectoral Co-A coupling) (EC 6.2.1.3), encoded by NZ_CP016278_1_2692444_2694141 or NZ_CP016278_1_3506630_3508318.
- ATP [cytosol] + CoA [cytosol] + H+ [extracellular space] + octadecenoate [extracellular space] -> PPi [cytosol] + H+ [cytosol] + AMP [cytosol] + Octadecenoyl-CoA [cytosol]. fatty-acid-CoA ligase (octadecenoate transport via vectoral Co-A coupling) (EC 6.2.1.3), encoded by NZ_CP016278_1_2692444_2694141 or NZ_CP016278_1_3506630_3508318.
- ATP [cytosol] + CoA [cytosol] + H+ [extracellular space] + Hexanoate [extracellular space] -> PPi [cytosol] + 2 H+ [cytosol] + AMP [cytosol] + Hexanoyl-CoA [cytosol]. fatty-acid-CoA ligase (hexanoate transport via vectoral Co-A coupling) (EC 6.2.1.3), encoded by NZ_CP016278_1_2692444_2694141 or NZ_CP016278_1_3506630_3508318.
- ATP [cytosol] + CoA [cytosol] + H+ [extracellular space] + octanoate [extracellular space] -> PPi [cytosol] + 2 H+ [cytosol] + AMP [cytosol] + Octanoyl-CoA [cytosol]. fatty-acid-CoA ligase (octanoate transport via vectoral Co-A coupling) (EC 6.2.1.3), encoded by NZ_CP016278_1_2692444_2694141 or NZ_CP016278_1_3506630_3508318.
- ATP + CoA + octanoate -> PPi + H+ + AMP + Octanoyl-CoA in the cytosol. octanoyl-CoA ligase (EC 6.2.1.3), encoded by NZ_CP016278_1_2692444_2694141 or NZ_CP016278_1_3506630_3508318. MetaNetX MNXR99205.
- ATP + CoA + octadecynoate -> PPi + AMP + Octadecynoyl-CoA in the cytosol. fatty-acid--CoA ligase (octadecynoate) (EC 6.2.1.3), encoded by NZ_CP016278_1_2692444_2694141 or NZ_CP016278_1_3506630_3508318.
- ATP + CoA + ocdca -> PPi + H+ + AMP + strcoa in the cytosol. acyl-coenzyme A ligase (EC 6.2.1.3), encoded by NZ_CP016278_1_2692444_2694141 or NZ_CP016278_1_3506630_3508318. MetaNetX MNXR99164.
- ATP + CoA + ddca -> PPi + H+ + AMP + Lauroyl-CoA in the cytosol. acyl-coenzyme A ligase (EC 6.2.1.3), encoded by NZ_CP016278_1_2692444_2694141 or NZ_CP016278_1_3506630_3508318. MetaNetX MNXR120051.
- ATP + CoA + Decanoate -> PPi + H+ + AMP + Decanoyl-CoA in the cytosol. fatty-acid--CoA ligase (decanoate), peroxisomal (EC 6.2.1.3), encoded by NZ_CP016278_1_2692444_2694141 or NZ_CP016278_1_3506630_3508318. MetaNetX MNXR118203.
- ATP + CoA + Fatty acid (Iso-C16:1) <-> PPi + H+ + AMP + Iso-C16:1 CoA in the cytosol. fatty-acid--CoA ligase (Iso-C16:1) (EC 6.2.1.3), encoded by NZ_CP016278_1_2692444_2694141 or NZ_CP016278_1_3506630_3508318.
- ATP + CoA + Fatty acid (Anteiso-C17:1) <-> PPi + H+ + AMP + Anteiso-C17:1 CoA in the cytosol. fatty-acid--CoA ligase (anteiso-C17:1) (EC 6.2.1.3), encoded by NZ_CP016278_1_2692444_2694141 or NZ_CP016278_1_3506630_3508318.
- ATP + CoA + Fatty acid (Iso-C17:1) <-> PPi + H+ + AMP + Iso-C17:1 CoA in the cytosol. fatty-acid--CoA ligase (Iso-C17:1) (EC 6.2.1.3), encoded by NZ_CP016278_1_2692444_2694141 or NZ_CP016278_1_3506630_3508318.
- ATP + CoA + fa1 -> PPi + AMP + Iso-C14:0 CoA in the cytosol. fatty-acid--CoA ligase (Iso-C14:0) (EC 6.2.1.3), encoded by NZ_CP016278_1_2692444_2694141 or NZ_CP016278_1_3506630_3508318.
- ATP + CoA + fa4 -> PPi + AMP + Anteiso-C15:0 CoA in the cytosol. fatty-acid--CoA ligase (anteiso-C15:0) (EC 6.2.1.3), encoded by NZ_CP016278_1_2692444_2694141 or NZ_CP016278_1_3506630_3508318.
- ATP + CoA + fa3 -> PPi + AMP + Iso-C15:0 CoA in the cytosol. fatty-acid--CoA ligase (Iso-C15:0) (EC 6.2.1.3), encoded by NZ_CP016278_1_2692444_2694141 or NZ_CP016278_1_3506630_3508318.
- ATP + CoA + fa6 -> PPi + AMP + Iso-C16:0 CoA in the cytosol. fatty-acid--CoA ligase (Iso-C16:0) (EC 6.2.1.3), encoded by NZ_CP016278_1_2692444_2694141 or NZ_CP016278_1_3506630_3508318.
- ATP + CoA + fa11 -> PPi + AMP + Iso-C17:0 CoA in the cytosol. fatty-acid--CoA ligase (Iso-C17:0) (EC 6.2.1.3), encoded by NZ_CP016278_1_2692444_2694141 or NZ_CP016278_1_3506630_3508318.
- ATP + CoA + Oleate -> PPi + H+ + AMP + cis-octadec-9-enoyl-coa in the cytosol. acyl coa transferase (c18:1(c9)) (EC 6.2.1.3), encoded by NZ_CP016278_1_2692444_2694141 or NZ_CP016278_1_3506630_3508318. MetaNetX MNXR122919.